model_1 (rafaefarrukh/BSc_Thesis): Energy Production and Conversion
Organism: an organism or community that the file does not name
4 reactions and 6 genes.
The model file names no subsystems; reactions are grouped by the subsystem or pathway that their identifiers have in BiGG, VMH, KEGG or MetaCyc, so a group may be only a fragment of its pathway.

- H+ + Pyruvate + Thiamine diphosphate -> CO2 + Hydroxy ethyl Thiamin diphosphate in the cytosol. Acetolactate synthase (EC 2.2.1.6), encoded by BHNFPM_00542 and BHNFPM_01868.
- Flavin adenine dinucleotide reduced + Menaquinone 7 -> Flavin adenine dinucleotide oxidized + Menaquinol 7 in the cytosol. FADH2 dehydrogenase (menaquinone 7 as acceptor), encoded by BHNFPM_00374 or BHNFPM_03613.
- ATP + Sedoheptulose 7-phosphate -> ADP + H+ + Sedoheptulose 1,7-bisphosphate in the cytosol. Phosphofructokinase (s7p), no gene assigned.
- Flavin adenine dinucleotide oxidized + 2 H+ + Menaquinone 7 + Succinate -> Flavin adenine dinucleotide reduced + Fumarate + Menaquinol 7 in the cytosol. Succinate dehydrogenase dehydrogenase (menaquinone 8 as acceptor), encoded by BHNFPM_03157 and BHNFPM_03158.

Genes: BHNFPM_00542, BHNFPM_01868, BHNFPM_00374, BHNFPM_03613, BHNFPM_03157, BHNFPM_03158